Purine metabolism in Clostridium sp. CAG:354_28_25
Subsystem of 1896989.0 (lanl/friendlyNets), a genome-scale metabolic model of Clostridium sp. CAG:354_28_25. It holds 29 reactions and 11 genes.
The model file names no subsystems; reactions are grouped by the subsystem or pathway that their identifiers have in BiGG, VMH, KEGG or MetaCyc, so a group may be only a fragment of its pathway.

1. inosine:phosphate alpha-D-ribosyltransferase (rxn01358_c0), EC 2.4.2.1, 2.4.2.15
   Phosphate + Inosine <-> HYXN + Ribose 1-phosphate  (cytosol)
   Genes: OKZ59719.1

2. Deoxyinosine:orthophosphate ribosyltransferase (rxn01985_c0), EC 2.4.2.1, 2.4.2.4
   Deoxyinosine + Phosphate <-> HYXN + deoxyribose-1-phosphate  (cytosol)
   Genes: OKZ59719.1

3. Deoxyadenosine:orthophosphate ribosyltransferase (rxn01859_c0), EC 2.4.2.1
   Deoxyadenosine + Phosphate <-> Adenine + deoxyribose-1-phosphate  (cytosol)
   Genes: OKZ59719.1

4. AMP:diphosphate phospho-D-ribosyltransferase (rxn00139_c0), EC 2.4.2.7, 2.4.2.8
   PRPP + Adenine -> PPi + AMP + H+  (cytosol)
   Genes: OKZ60916.1

5. Adenosine:phosphate alpha-D-ribosyltransferase (rxn01138_c0), EC 2.4.2.1
   Adenosine + Phosphate <-> Adenine + Ribose 1-phosphate  (cytosol)
   Genes: OKZ59719.1

6. guanosine:phosphate alpha-D-ribosyltransferase (rxn01548_c0), EC 2.4.2.1, 2.4.2.15
   Guanosine + Phosphate <-> Guanine + Ribose 1-phosphate  (cytosol)
   Genes: OKZ59719.1

7. Deoxyguanosine:orthophosphate ribosyltransferase (rxn01446_c0), EC 2.4.2.1, 2.4.2.4
   Phosphate + Deoxyguanosine <-> Guanine + deoxyribose-1-phosphate  (cytosol)
   Genes: OKZ59719.1

8. Xanthosine:orthophosphate ribosyltransferase (rxn01649_c0), EC 2.4.2.-, 2.4.2.1
   Xanthosine + Phosphate <-> XAN + Ribose 1-phosphate  (cytosol)
   Genes: OKZ59719.1

9. XMP:pyrophosphate phosphoribosyltransferase (rxn01544_c0), EC 2.4.2.22, 2.4.2.8
   PRPP + XAN -> PPi + H+ + XMP  (cytosol)

10. Xanthosine-5'-phosphate:ammonia ligase (AMP-forming) (rxn00916_c0), EC 6.3.4.1, 6.3.5.2
   ATP + NH3 + XMP -> PPi + AMP + 3 H+ + GMP  (cytosol)

11. ATP:GMP phosphotransferase (rxn00239_c0), EC 2.7.4.8
   ATP + H+ + GMP <-> ADP + GDP  (cytosol)
   Genes: OKZ60439.1

12. 1-(5'-Phosphoribosyl)-5-amino-4-imidazolecarboxamide:pyrophosphate phosphoribosyltransferase (rxn03039_c0), EC 2.4.2.7
   AICAR + PPi + H+ <-> PRPP + 5-Amino-4-imidazolecarboxyamide  (cytosol)
   Genes: OKZ60916.1

13. XTP pyrophosphohydrolase (rxn01962_c0), EC 3.6.1.-, 3.6.1.19, 3.6.1.66
   XTP + H2O -> XMP + PPi + 2 H+  (cytosol)
   Genes: OKZ60281.1

14. guanosine-3',5'-bis(diphosphate) 3'-diphosphohydrolase (rxn00242_c0), EC 3.1.7.2
   Guanosine 3',5'-bis(diphosphate) + H2O -> GDP + PPi  (cytosol)
   Genes: OKZ60268.1

15. Inosine 5'-triphosphate pyrophosphohydrolase (rxn00514_c0), EC 3.6.1.-, 3.6.1.19, 3.6.1.8
   ITP + H2O -> IMP + PPi + 2 H+  (cytosol)
   Genes: OKZ60281.1

16. ATP:AMP phosphotransferase (rxn00097_c0), EC 2.7.4.3
   ATP + AMP + H+ <-> 2 ADP  (cytosol)
   Genes: OKZ59736.1

17. 2'-Deoxyguanosine 5'-triphosphate:oxydized-thioredoxin 2'-oxidoreductase (rxn05234_c0), EC 1.17.4.2
   GTP + trdrd -> H2O + dGTP + trdox  (cytosol)
   Genes: OKZ60759.1

18. dGTP:pyruvate 2-O-phosphotransferase (rxn01354_c0), EC 2.7.1.40
   dGTP + Pyruvate <-> dGDP + Phosphoenolpyruvate + H+  (cytosol)
   Genes: OKZ60264.1

19. dATP:pyruvate 2-O-phosphotransferase (rxn00840_c0), EC 2.7.1.40
   Pyruvate + dATP <-> Phosphoenolpyruvate + H+ + dADP  (cytosol)
   Genes: OKZ60264.1

20. ATP:dAMP phosphotransferase (rxn01127_c0), EC 2.7.4.11, 2.7.4.3
   dAMP + ATP + H+ <-> ADP + dADP  (cytosol)
   Genes: OKZ59736.1

21. ATP:(d)GMP phosphotransferase (rxn01509_c0), EC 2.7.4.12, 2.7.4.8
   dGMP + ATP + H+ <-> ADP + dGDP  (cytosol)
   Genes: OKZ60439.1

22. dGTP triphosphohydrolase (rxn01352_c0), EC 3.1.5.1
   H2O + dGTP <-> Deoxyguanosine + Triphosphate  (cytosol)
   Genes: OKZ59485.1

23. ADPribose ribophosphohydrolase (rxn00775_c0), EC 3.6.1.-, 3.6.1.13, 3.6.1.21
   ADPribose + H2O -> AMP + 2 H+ + ribose-5-phosphate  (cytosol)
   Genes: OKZ59602.1

24. GTP:pyruvate 2-O-phosphotransferase (rxn00304_c0), EC 2.7.1.40
   Pyruvate + GTP -> GDP + Phosphoenolpyruvate + H+  (cytosol)
   Genes: OKZ60264.1

25. ATP:GTP 3'-diphosphotransferase (rxn00303_c0), EC 2.7.6.5
   ATP + GTP -> Guanosine 5'-triphosphate,3'-diphosphate + AMP + 2 H+  (cytosol)
   Genes: OKZ60268.1 or OKZ60201.1

26. 2'-Deoxyinosine-5'-triphosphate pyrophosphohydrolase (rxn02518_c0), EC 3.6.1.-, 3.6.1.19
   dITP + H2O -> dIMP + PPi + 2 H+  (cytosol)
   Genes: OKZ60281.1

27. 2'-Deoxyadenosine 5'-triphosphate:oxydized-thioredoxin 2'-oxidoreductase (rxn05232_c0), EC 1.17.4.2
   ATP + trdrd -> H2O + dATP + trdox  (cytosol)
   Genes: OKZ60759.1

28. rxn04457 (rxn04457_c0)
   5-Hydroxy-2-oxo-4-ureido-2,5-dihydro-1H-imidazole-5-carboxylate -> (R)-Allantoin + CO2  (cytosol)

29. ATP:GDP phosphotransferase (rxn00237_c0), EC 2.7.4.6
   ATP + GDP -> ADP + GTP  (cytosol)